Exopolysaccharide biosynthesis - Acinetobacter baumannii TYTH-1
KEGG pathway abh00543
Organism: Acinetobacter baumannii TYTH-1 (Prokaryotes > Bacteria > other Gammaproteobacteria > Acinetobacter)
Genes are placed on KEGG's reference pathway by orthology. The organism may not use every step.
Class: Metabolism > Glycan biosynthesis and metabolism

Extracellular polysaccharides or exopolysaccharides (EPS) are diverse macromolecules synthesized by microorganisms and secreted into the surrounding environment. Major parts of biofilms for bacterial communities are formed by exopolysaccharides, such as colonic acid, alginate, Psl polysaccharide, poly-N-acetyl-glucosamine and vibrio polysaccharide. Other examples of EPSs include amylovoran and stewartan in plant-pathogenic bacteria, as well as industrially used xanthan.

## Genes
  M3Q_1238: N-glycosyltransferase [K11936; EC 2.4.1.-]
  M3Q_2610: glycosyltransferase [K11936; EC 2.4.1.-]
  M3Q_2609: hypothetical protein [K11937]
  M3Q_1803: Serine acetyltransferase [K00640; EC 2.3.1.30]
